ModelinRefCondition_sucsal_c (bgoli/cbmpy-dev): Alanine and Aspartate Metabolism
Organism: an organism or community that the file does not name
6 reactions.
The model file names no subsystems; reactions are grouped by the subsystem or pathway that their identifiers have in BiGG, VMH, KEGG or MetaCyc, so a group may be only a fragment of its pathway.

1. alanine racemase, EC 5.1.1.1
   L-Alanine <=> D-Alanine  (cytosol)

2. aspartate-semialdehyde dehydrogenase, irreversible
   H+ + Nicotinamide adenine dinucleotide phosphate - reduced + 4-Phospho-L-aspartate => Nicotinamide adenine dinucleotide phosphate + Phosphate + L-Aspartate 4-semialdehyde  (cytosol)

3. L-asparaginase, EC 3.5.1.1, 3.5.1.38, 3.5.5.4
   H2O + L-Asparagine => L-Aspartate + Ammonium  (cytosol)

4. aspartate transaminase, EC 2.6.1.1
   2-Oxoglutarate + L-Aspartate <=> L-Glutamate + Oxaloacetate  (cytosol)

5. L-aspartate oxidase, EC 1.4.3.16, 1.4.3.2
   L-Aspartate + H2O + O2 => Ammonium + Oxaloacetate + Hydrogen peroxide  (cytosol)

6. asparagine synthase (glutamine-hydrolysing), EC 6.3.5.4
   ATP + H2O + L-Glutamine + L-Aspartate => H+ + Diphosphate + L-Glutamate + AMP + L-Asparagine  (cytosol)